Quorum sensing - Novosphingobium sp. THN1
KEGG pathway not02024
Organism: Novosphingobium sp. THN1 (Prokaryotes > Bacteria > Alphaproteobacteria > Novosphingobium)
Projected from a reference pathway through KEGG orthologs, so not all of it need apply to this organism.
Only part of this genome's gene assignments is listed here.
Class: Cellular Processes > Cellular community - prokaryotes

Quorum sensing (QS) is a regulatory system that allows bacteria to share information about cell density and adjust gene expression accordingly. All QS bacteria produce and release chemical signal molecules called autoinducers (AIs) that increase in concentration as a function of cell density. The most commonly studied AIs belong to one of the following three categories: acylated homoserine lactones, also referred to as AI-1, used by Gram-negative bacteria; peptide signals, used by Gram-positive bacteria; and AI-2, used by both Gram-negative and Gram-positive bacteria. QS can be divided into at least 4 steps: production of AIs by the bacterial cell; release of AIs, either actively or passively, into the surrounding environment; recognition of AIs by specific receptors; and leading to changes in gene regulation once they exceed a threshold concentration. The processes controlled by QS include virulence, competence, conjugation, antibiotic production, motility, sporulation, and biofilm formation.

Genes
  ribA (C7W88_03980): GTP cyclohydrolase II [K01497; EC 3.5.4.25]
  C7W88_01135: 3-deoxy-7-phosphoheptulonate synthase class II [K01626; EC 2.5.1.54]
  C7W88_12495: aminodeoxychorismate/anthranilate synthase component II [K01658; EC 4.1.3.27]
  C7W88_20060: DNA-directed RNA polymerase subunit alpha [K02034]
  C7W88_12645: preprotein translocase subunit SecA [K03070; EC 7.4.2.8]
  secE (C7W88_08355): preprotein translocase subunit SecE [K03073]
  secG (C7W88_12515): preprotein translocase subunit SecG [K03075]
  C7W88_10470: signal recognition particle protein [K03106; EC 3.6.5.4]
  yajC (C7W88_13700): preprotein translocase subunit YajC [K03210]
  trbL (C7W88_04615): type IV secretion system protein TrbL [K07344]
  C7W88_05320: transcriptional repressor [K09823]
  ribD (C7W88_07730): bifunctional diaminohydroxyphosphoribosylaminopyrimidine deaminase/5-amino-6-(5-phosphoribosylamino)uracil reductase RibD [K11752; EC 3.5.4.26, 1.1.1.193]
  trbJ (C7W88_04605): type IV secretion system protein TrbJ [K20266]
  trbB (C7W88_04585): P-type conjugative transfer ATPase TrbB [K20527; EC 7.4.2.8]
